iRS1563 (opencobra/m_model_collection): Phenylpropanoid biosynthesis
Organism: Zea mays
28 reactions and 64 genes.
The model file names no subsystems; reactions are grouped by the subsystem or pathway that their identifiers have in BiGG, VMH, KEGG or MetaCyc, so a group may be only a fragment of its pathway.

- NADPH + p-Coumaroyl-CoA + H+ => 4-Hydroxycinnamyl aldehyde + CoA + NADP+ in the cytoplasm. 4-Hydroxycinnamyl aldehyde:NADP+ oxidoreductase (CoA-hydroxycinnamoylating), encoded by LOC542107 or LOC100193286 or (LOC542107 and LOC100193286 and LOC100193286) or LOC542107 or LOC542108 or LOC100170246 or LOC100170246 or LOC100170246 or LOC100279587.
- Caffeic aldehyde + CoA + NADP+ <=> NADPH + H+ + Caffeoyl-CoA in the cytoplasm. Caffeic aldehyde:NADP+ oxidoreductase (CoA-caffeoylating), encoded by LOC100191348.
- trans-Cinnamate + ATP + CoA => Diphosphate + AMP + Cinnamoyl-CoA + H+ in the cytoplasm. trans-Cinnamate:CoA ligase (AMP-forming), encoded by LOC100382372.
- UDP-glucose + Sinapate <=> 1-O-Sinapoyl-beta-D-glucose + UDP in the cytoplasm. UDPglucose:sinapate D-glucosyltransferase, encoded by LOC541877.
- 1-O-Sinapoyl-beta-D-glucose + Choline => Sinapoylcholine + D-Glucose in the cytoplasm. 1-O-(4-Hydroxy-3,5-dimethoxycinnamoyl)-beta-D-glucose:choline 1-O-(4-Hydroxy-3,5-dimethoxycinnamoyl)transferase, encoded by LOC542549.
- (S)-Malate + 1-O-Sinapoyl-beta-D-glucose => Sinapoyl malate + D-Glucose in the cytoplasm. 1-O-Sinapoyl-beta-D-glucose:(S)-malate O-sinapoyltransferase, encoded by LOC100170246 or LOC100170246 or LOC100170246 or LOC100279587.
- H+ + 4-Coumarate => 4-Hydroxystyrene + CO2 in the cytoplasm. phenylacrylic acid decarboxylase, encoded by LOC100280306.
- trans-beta-D-Glucosyl-2-hydroxycinnamate <=> cis-beta-D-Glucosyl-2-hydroxycinnamate in the cytoplasm. rxn03203, encoded by LOC103649047 or LOC103649047 or LOC103649047 or LOC103649047 or LOC103649047.
- H2O + cis-beta-D-Glucosyl-2-hydroxycinnamate => D-Glucose + cis-2-Hydroxycinnamate in the cytoplasm. beta-D-Glucosyl-2-coumarinate glucohydrolase, encoded by LOC100281847.
- Feruloyl-CoA => 5-Hydroxyferuloyl-CoA in the cytoplasm. rxn04438, encoded by (LOC100501810 or AC209987.4_FG002 or LOC103635008 or LOC100194166 or LOC100194166 or LOC103636404 or LOC103635008 or LOC100384722 or LOC100194166 or LOC100194166 or LOC100194166 or LOC100194166 or LOC100194166 or LOC100194166 or LOC100194166 or LOC100194166 or LOC100194166 or LOC100194166 or LOC100194166 or LOC100194166 or LOC100194166 or LOC100194166 or LOC100194166 or LOC100193331 or LOC100194166 or LOC100281654 or LOC100194166 or LOC100194166 or LOC100194166 or GRMZM2G058925 or LOC100280087 or LOC103635008 or LOC103638801 or LOC103638801 or LOC103632819 or GRMZM2G013357 or GRMZM2G013357 or GRMZM2G013357 or GRMZM2G013357 or GRMZM2G013357 or GRMZM2G013357 or GRMZM2G013357 or GRMZM2G013357 or GRMZM2G013357 or LOC100193602 or LOC100193602 or LOC100272666 or LOC100126887 or LOC100501739 or LOC103635008 or LOC103635008 or LOC100194166 or LOC100194166 or LOC100194166 or LOC100194166 or GRMZM2G013357 or LOC100193331 or LOC103635008 or LOC100273063 or GRMZM2G013357 or LOC100194166 or LOC100273463) or AC205536.3_FG003 or LOC100191305 or LOC103646156 or AC210173.4_FG005 or LOC100384722 or N/A or LOC100193331 or GRMZM2G012966.
- 5-Hydroxyferuloyl-CoA + S-Adenosyl-L-methionine => S-Adenosyl-L-homocysteine + Sinapoyl-CoA + H+ in the cytoplasm. S-adenosyl-L-methionine:caffeoyl-CoA 3-O-methyltransferase, encoded by LOC100280420.
- Caffeate + S-Adenosyl-L-methionine <=> S-Adenosyl-L-homocysteine + H+ + Ferulate in the cytoplasm. S-Adenosyl-L-methionine:3,4-dihydroxy-trans-cinnamate 3-O-methyltransferase, no gene assigned.
- N1,N5,N10-Tri-(hydroxyferuloyl)-spermidine + S-Adenosyl-L-methionine <=> S-Adenosyl-L-homocysteine + N1,N5-Tri-di(hydroxyferuloyl)-N10-sinapoyl-spermidine in the cytoplasm. R08987, encoded by LOC103643994 or LOC103643994.
- NADPH + 2 H+ + Ferulate => Coniferyl aldehyde + H2O + NADP+ in the cytoplasm. Coniferyl aldehyde:NADP oxidoreductase, encoded by GRMZM2G062029 or (GRMZM2G062029 and GRMZM2G062029).
- NADPH + Coniferyl aldehyde + H+ => Coniferyl alcohol + NADP+ in the cytoplasm. coniferyl alcohol:NADP+ oxidoreductase, encoded by LOC100285661 or LOC100285661 or LOC100382424 or LOC100282107 or LOC100382424 or LOC103652794.
- NADPH + H+ + Oxygen + Coniferyl alcohol => H2O + 5-Hydroxyconiferyl alcohol + NADP+ in the cytoplasm. rxn04427, encoded by LOC100286139.
- 5-Hydroxyconiferyl alcohol + S-Adenosyl-L-methionine => S-Adenosyl-L-homocysteine + Sinapyl alcohol in the cytoplasm. S-adenosyl-L-methionine:3,4-dihydroxy-trans-cinnamate 3-O-methyltransferase, encoded by (LOC100273566 and LOC100283232) or GRMZM2G151087.
- NADPH + Coniferyl aldehyde + H+ + Oxygen => 5-Hydroxyconiferaldehyde + H2O + NADP+ in the cytoplasm. rxn04426, encoded by LOC100191179.
- 5-Hydroxyconiferaldehyde + S-Adenosyl-L-methionine => S-Adenosyl-L-homocysteine + Sinapoyl aldehyde in the cytoplasm. S-adenosyl-L-methionine:3,4-dihydroxy-trans-cinnamate 3-O-methyltransferase, encoded by LOC100383498 or LOC100274137.
- NADPH + H+ + Sinapoyl aldehyde => Sinapyl alcohol + NADP+ in the cytoplasm. Sinapyl alcohol:NADP+ oxidoreductase, encoded by (LOC606466 and LOC542177 and LOC542177 and LOC100282820 and LOC542177 and LOC542177 and LOC100283899 and LOC606466 and LOC542177 and LOC100283452) or LOC542177.
- NADPH + H+ + Oxygen + Ferulate => H2O + 5-Hydroxyferulate + NADP+ in the cytoplasm. rxn02554, encoded by LOC100274239 or LOC100274239 or LOC100194071.
- ATP + 5-Hydroxyferulate + CoA <=> Diphosphate + AMP + H+ + 5-Hydroxyferuloyl-CoA in the cytoplasm. 4-coumarate:CoA ligase (AMP-forming), encoded by LOC100191875 or LOC100285808 or LOC100191875 or LOC100192579 or LOC100274057.
- 4-Coumarate => Caffeate in the cytoplasm. p-coumarate 3-hydroxylase, encoded by GRMZM2G042269.
- Caffeate + ATP + CoA => Diphosphate + AMP + Caffeoyl-CoA in the cytoplasm. Caffeate:CoA ligase (AMP-forming); 3,4-Dihydroxy-trans-cinnamate:CoA ligase (AMP-forming), encoded by LOC100193279.
- Caffeate + H+ <=> 3,4-Dihydroxystyrene + CO2 in the cytoplasm. rxn02415, encoded by LOC100274137.
- p-Coumaroyl-CoA + Shikimate => 4-Coumaroylshikimate + CoA in the cytoplasm. 4-Coumaroyl-CoA:shikimate O-(hydroxycinnamoyl)transferase, no gene assigned.
- NADPH + H+ + Oxygen + 4-Coumaroylshikimate => H2O + 5-O-Caffeoylshikimic acid + NADP+ in the cytoplasm. trans-5-O-(4-coumaroyl)-D-shikimate,NADPH:oxygen oxidoreductase', "(3'-hydorxylating), encoded by GRMZM2G151087.
- 5-O-Caffeoylshikimic acid + CoA => Shikimate + Caffeoyl-CoA in the cytoplasm. 5-O-caffeoylshikimic acid:shikimate hydroxycinnamoyltransferase, encoded by LOC100286139.

Genes: LOC542107, LOC100193286, LOC542108, LOC100170246, LOC100279587, LOC100191348, LOC100193279, LOC100382372, LOC541877, LOC100285661, LOC100382424, LOC100282107, LOC103652794, LOC100280306, LOC542549, LOC100274137, LOC606466, LOC542177, LOC100282820, LOC100283899, LOC100283452, LOC103649047, LOC100281847, GRMZM2G062029, LOC100191179, LOC100286139, LOC100383498, LOC100273566, LOC100283232, GRMZM2G151087, LOC100280420, LOC100191875, LOC100285808, LOC100192579, LOC100274057, LOC100501810, AC209987.4_FG002, LOC103635008, LOC100194166, LOC103636404, LOC100384722, LOC100193331, LOC100281654, GRMZM2G058925, LOC100280087, LOC103638801, LOC103632819, GRMZM2G013357, LOC100193602, LOC100272666, LOC100126887, LOC100501739, LOC100273063, LOC100273463, AC205536.3_FG003, LOC100191305, LOC103646156, AC210173.4_FG005, N/A, GRMZM2G012966, LOC100274239, LOC100194071, GRMZM2G042269, LOC103643994